Organism: Homo sapiens
Category: Metabolite Pathway / Metabolic

Description
A triglyceride (TG, triacylglycerol, TAG, or triacylglyceride) is an ester derived from glycerol and three fatty acids. Triglycerides are the main constituents of body fat in humans and other animals, as well as vegetable fat. They are also present in the blood to enable the bidirectional transference of adipose fat and blood glucose from the liver, and are a major component of human skin oils. (Wikipedia) De novo biosynthesis of triglycerides is also known as the phosphatidic acid pathway, and it is mainly associated with the liver and adipose tissue. All membrane-localized enzymes are coloured dark green in the image. First, dihydroxyacetone phosphate (or glycerone phosphate) from glycolysis is used by the cytosolic enzyme glycerol-3-phosphate dehydrogenase [NAD(+)] to synthesize sn-glycerol 3-phosphate. Second, the mitochondrial outer membrane enzyme glycerol-3-phosphate acyltransferase esterifies an acyl-group to the sn-1 position of sn-glycerol 3-phosphate to form 1-acyl-sn-glycerol 3-phosphate (lysophosphatidic acid or LPA). The next three steps are localized to the endoplasmic reticulum membrane. The enzyme 1-acyl-sn-glycerol-3-phosphate acyltransferase converts LPA into phosphatidic acid (1,2-diacyl-sn-glycerol 3-phosphate) by esterifying an acyl-group to the sn-2 position of the glycerol backbone. Next, magnesium-dependent phosphatidate phosphatase catalyzes the conversion of phosphatidic acid into diacylglycerol. Last, the enzyme diacylglycerol O-acyltransferase synthesizes triacylglycerol from diacylglycerol and a fatty acyl-CoA.

Reactions and transport
1. NADH + Dihydroxyacetone phosphate + Hydrogen Ion => NAD + Glycerol 3-phosphate; catalysed by Glycerol-3-phosphate dehydrogenase [NAD(+)], cytoplasmic (GPD1)
2. Eicosanoyl-CoA + Glycerol 3-phosphate => Coenzyme A + LPA(20:0/0:0); catalysed by Glycerol-3-phosphate acyltransferase 1, mitochondrial (GPAM)
3. LPA(20:0/0:0) + Isononadecanoyl-CoA => Coenzyme A + PA(20:0/i-19:0); catalysed by 1-acyl-sn-glycerol-3-phosphate acyltransferase alpha (AGPAT1)
4. PA(20:0/i-19:0) + Water => Phosphate + DG(20:0/i-19:0/0:0); catalysed by Phosphatidate phosphatase LPIN1 (LPIN1)
5. Isotridecanoyl-CoA + DG(20:0/i-19:0/0:0) => Coenzyme A + TG(20:0/i-19:0/i-13:0); catalysed by Diacylglycerol O-acyltransferase 1 (DGAT1)

Linked pathways
Glycolysis via Dihydroxyacetone phosphate

Proteins
Glycerol-3-phosphate acyltransferase 1, mitochondrial (GPAM, Q9HCL2); Glycerol-3-phosphate dehydrogenase [NAD(+)], cytoplasmic (GPD1, P21695); 1-acyl-sn-glycerol-3-phosphate acyltransferase alpha (AGPAT1, Q99943); Diacylglycerol O-acyltransferase 1 (DGAT1, O75907); Phosphatidate phosphatase LPIN1 (LPIN1, Q14693)

Metabolites
Coenzyme A; DG(20:0/i-19:0/0:0); Dihydroxyacetone phosphate; Eicosanoyl-CoA; Glycerol 3-phosphate; Hydrogen Ion; Isononadecanoyl-CoA; Isotridecanoyl-CoA; LPA(20:0/0:0); NAD; NADH; PA(20:0/i-19:0); Phosphate; TG(20:0/i-19:0/i-13:0); Water

References
PMID 18238778, PMID 21873652, PMID 16214399, PMID 8944226, PMID 24549054, PMID 7772607, PMID 14702039, PMID 17974005

Pathway: De Novo Triacylglycerol Biosynthesis TG(20:0/i-19:0/i-13:0) (SMP0034291, PW035193)